Styrene degradation in Staphylococcus aureus LAC
Subsystem of 867914.5 (emmamglass/PATHGENN), a genome-scale metabolic model of Staphylococcus aureus LAC. It holds 3 reactions and 5 genes.
The model file names no subsystems; reactions are grouped by the subsystem or pathway that their identifiers have in BiGG, VMH, KEGG or MetaCyc, so a group may be only a fragment of its pathway.
The model names genes by KEGG entries, such as lagg:B0E33_10030. These are probably homologs, not this organism's own genes.

reaction | equation | compartment | EC | gene rule | PMID
Acrylamidase | Acrylamide + H2O -> Acrylate + NH3 | cytosol | 3.5.1.4 | lagg:B0E33_10030 or vei:Veis_0353 | -
rxn03704 | 3-Vinylcatechol + O2 -> 2-Hydroxy-6-oxoocta-2,4,7-trienoate + H+ | cytosol | 1.13.11.2 | sac:SACOL1207 or sac:SACOL2533 | -
rxn03798 | Acetate + Lactoyl-CoA <-> Acetyl-CoA + L-Lactate | cytosol | 2.8.3.1 | suv:SAVC_00915 | -

Genes: lagg:B0E33_10030, vei:Veis_0353, sac:SACOL1207, sac:SACOL2533, suv:SAVC_00915